model_PCC7942_SER_SOLARIS (yazid-hoblos/SOLARIS): Pentose phosphate pathway
Organism: an organism or community that the file does not name
12 reactions and 11 genes.
The model file names no subsystems; reactions are grouped by the subsystem or pathway that their identifiers have in BiGG, VMH, KEGG or MetaCyc, so a group may be only a fragment of its pathway.

reaction | equation | compartment | EC | gene rule | PMID
Glucose 6-phosphate dehydrogenase | D-Glucose 6-phosphate + NADP+ => 6-phospho-D-glucono-1,5-lactone + H+ + NADPH | cytosol | 1.1.1.363, 1.1.1.49 | SYNPCC7942_RS11865 | -
6-phosphogluconolactonase | 6-phospho-D-glucono-1,5-lactone + H2O => 6-Phospho-D-gluconate + H+ | cytosol | 3.1.1.31 | SYNPCC7942_RS02690 | -
Phosphogluconate dehydrogenase | 6-Phospho-D-gluconate + NADP+ => CO2 + NADPH + D-Ribulose 5-phosphate | cytosol | 1.1.1.44, 1.1.1.351 | SYNPCC7942_RS00195 | -
Ribulose 5-phosphate 3-epimerase | D-Ribulose 5-phosphate <=> D-Xylulose 5-phosphate | cytosol | 5.1.3.1 | SYNPCC7942_RS03100 | -
Transketolase | D-Erythrose 4-phosphate + D-Xylulose 5-phosphate <=> D-Fructose 6-phosphate + Glyceraldehyde 3-phosphate | cytosol | 2.2.1.1 | SYNPCC7942_RS02735 | -
Transaldolase | Glyceraldehyde 3-phosphate + Sedoheptulose 7-phosphate <=> D-Erythrose 4-phosphate + D-Fructose 6-phosphate | cytosol | 2.2.1.2 | SYNPCC7942_RS11675 | -
Sedoheptulose 1,7-bisphosphate D-glyceraldehyde-3-phosphate-lyase | Sedoheptulose 1,7-bisphosphate <=> Dihydroxyacetone phosphate + D-Erythrose 4-phosphate | cytosol | 4.1.2.13 | SYNPCC7942_RS07385 | -
Transketolase | Alpha-D-Ribose 5-phosphate + D-Xylulose 5-phosphate <=> Glyceraldehyde 3-phosphate + Sedoheptulose 7-phosphate | cytosol | 2.2.1.1 | SYNPCC7942_RS02735 | -
Phosphofructokinase (s7p) | ATP + Sedoheptulose 7-phosphate => ADP + H+ + Sedoheptulose 1,7-bisphosphate | cytosol | 2.7.1.11 | SYNPCC7942_RS03035 | -
Sedoheptulose-bisphosphatase | H2O + Sedoheptulose 1,7-bisphosphate => Phosphate + Sedoheptulose 7-phosphate | cytosol | 3.1.3.11, 3.1.3.37 | SYNPCC7942_RS02565 | -
Phosphoketolase (xylulose-5-phosphate utilizing) | Phosphate + D-Xylulose 5-phosphate => Acetyl phosphate + Glyceraldehyde 3-phosphate + H2O | cytosol | - | SYNPCC7942_RS10545 | -
Ribose-5-phosphate isomerase | Alpha-D-Ribose 5-phosphate <=> D-Ribulose 5-phosphate | cytosol | 5.3.1.6 | SYNPCC7942_RS02970 | -